A KEGG organism pathway
Organism: Acinetobacter sp. TGL-Y2 (Prokaryotes > Bacteria > other Gammaproteobacteria > Acinetobacter)
Derived from the reference map by orthology, which does not show that the pathway is active here.

## Reaction sequence 1
(1) Benzoate => (1R,6S)-1,6-Dihydroxycyclohexa-2,4-diene-1-carboxylate. Benzoate + NADH + H+ + Oxygen <=> (1R,6S)-1,6-Dihydroxycyclohexa-2,4-diene-1-carboxylate + NAD+ (R05621, EC 1.14.12.10). Catalysed by benzoate/toluate 1,2-dioxygenase subunit alpha: AMD27_07860; benzoate/toluate 1,2-dioxygenase subunit beta: AMD27_07855; benzoate/toluate 1,2-dioxygenase reductase component: AMD27_07850.
(2) (1R,6S)-1,6-Dihydroxycyclohexa-2,4-diene-1-carboxylate => Catechol. (1R,6S)-1,6-Dihydroxycyclohexa-2,4-diene-1-carboxylate + NAD+ <=> Catechol + NADH + CO2 + H+ (R00813, EC 1.3.1.25). Catalysed by dihydroxycyclohexadiene carboxylate dehydrogenase: AMD27_07845.
(3) New starting compound: Toluate => cis-1,2-Dihydroxy-4-methylcyclohexa-3,5-diene-1-carboxylate. Toluate + Oxygen + NADH + H+ <=> cis-1,2-Dihydroxy-4-methylcyclohexa-3,5-diene-1-carboxylate + NAD+ (R05290, EC 1.14.12.-). Catalysed by benzoate/toluate 1,2-dioxygenase subunit alpha: AMD27_07860; benzoate/toluate 1,2-dioxygenase subunit beta: AMD27_07855; benzoate/toluate 1,2-dioxygenase reductase component: AMD27_07850.
(4) cis-1,2-Dihydroxy-4-methylcyclohexa-3,5-diene-1-carboxylate => 4-Methylcatechol. cis-1,2-Dihydroxy-4-methylcyclohexa-3,5-diene-1-carboxylate + NAD+ <=> 4-Methylcatechol + CO2 + NADH + H+ (R05292, EC 1.3.1.67). Catalysed by dihydroxycyclohexadiene carboxylate dehydrogenase: AMD27_07845.
(5) New starting compound: o-Toluate => 1,2-Dihydroxy-6-methylcyclohexa-3,5-dienecarboxylate. o-Toluate + Oxygen + NADH + H+ <=> 1,2-Dihydroxy-6-methylcyclohexa-3,5-dienecarboxylate + NAD+ (R05428, EC 1.14.12.-). Catalysed by benzoate/toluate 1,2-dioxygenase subunit alpha: AMD27_07860; benzoate/toluate 1,2-dioxygenase subunit beta: AMD27_07855; benzoate/toluate 1,2-dioxygenase reductase component: AMD27_07850.
(6) 1,2-Dihydroxy-6-methylcyclohexa-3,5-dienecarboxylate => 2,3-Dihydroxytoluene. 1,2-Dihydroxy-6-methylcyclohexa-3,5-dienecarboxylate + NAD+ <=> 2,3-Dihydroxytoluene + NADH + CO2 + H+ (R05314, EC 1.3.1.68). Catalysed by dihydroxycyclohexadiene carboxylate dehydrogenase: AMD27_07845.
(7) New starting compound: m-Methylbenzoate => 1,6-Dihydroxy-5-methylcyclohexa-2,4-dienecarboxylate. m-Methylbenzoate + NADH + Oxygen + H+ <=> 1,6-Dihydroxy-5-methylcyclohexa-2,4-dienecarboxylate + NAD+ (R05665, EC 1.14.12.-). Catalysed by benzoate/toluate 1,2-dioxygenase subunit alpha: AMD27_07860; benzoate/toluate 1,2-dioxygenase subunit beta: AMD27_07855; benzoate/toluate 1,2-dioxygenase reductase component: AMD27_07850.
(8) 1,6-Dihydroxy-5-methylcyclohexa-2,4-dienecarboxylate => 2,3-Dihydroxytoluene. 1,6-Dihydroxy-5-methylcyclohexa-2,4-dienecarboxylate + NAD+ <=> 2,3-Dihydroxytoluene + CO2 + NADH + H+ (R05309, EC 1.3.1.-). Catalysed by dihydroxycyclohexadiene carboxylate dehydrogenase: AMD27_07845.

## Reaction sequence 2
(1) Catechol => cis,cis-Muconate. Catechol + Oxygen <=> cis,cis-Muconate (R00817, EC 1.13.11.1). Catalysed by catechol 1,2-dioxygenase: AMD27_07865.
(2) cis,cis-Muconate <=> (S)-5-Oxo-2,5-dihydrofuran-2-acetate (R06989, EC 5.5.1.1). Catalysed by muconate cycloisomerase: AMD27_07875.
(3) (S)-5-Oxo-2,5-dihydrofuran-2-acetate <=> 2-Oxo-2,3-dihydrofuran-5-acetate (R06990, EC 5.3.3.4). Catalysed by muconolactone D-isomerase: AMD27_07870.
(4) 2-Oxo-2,3-dihydrofuran-5-acetate => 3-Oxoadipate. 2-Oxo-2,3-dihydrofuran-5-acetate + H2O <=> 3-Oxoadipate (R02991, EC 3.1.1.24). Catalysed by 3-oxoadipate enol-lactonase: AMD27_07820.

## Further reactions
- 2-Hydroxymuconate <=> gamma-Oxalocrotonate (R03966, EC 5.3.2.6). Catalysed by 4-oxalocrotonate tautomerase: AMD27_12425.
- 2-Hydroxy-5-methyl-cis,cis-muconate <=> 2-Oxo-5-methyl-cis-muconate (R05389, EC 5.3.2.6). Catalysed by 4-oxalocrotonate tautomerase: AMD27_12425.
- trans-Cinnamate => cis-3-(3-Carboxyethenyl)-3,5-cyclohexadiene-1,2-diol. trans-Cinnamate + Oxygen + NADH + H+ <=> cis-3-(3-Carboxyethenyl)-3,5-cyclohexadiene-1,2-diol + NAD+ (R06783, EC 1.14.12.19). Catalysed by 3-phenylpropionate/trans-cinnamate dioxygenase ferredoxin reductase component: AMD27_03965.
- 5-Carboxymethyl-2-hydroxymuconate <=> 5-Carboxy-2-oxohept-3-enedioate (R04379, EC 5.3.3.10). Catalysed by 5-carboxymethyl-2-hydroxymuconate isomerase: AMD27_09245.
- 4-Methylcatechol => 3-Methyl-cis,cis-hexadienedioate. 4-Methylcatechol + Oxygen <=> 3-Methyl-cis,cis-hexadienedioate (R05299, EC 1.13.11.1). Catalysed by catechol 1,2-dioxygenase: AMD27_07865.
- 3-Methyl-cis,cis-hexadienedioate <=> 3-Methylmuconolactone (R09229, EC 5.5.1.1). Catalysed by muconate cycloisomerase: AMD27_07875.
- Toluate => cis-1,2-Dihydroxy-4-methylcyclohexa-3,5-diene-1-carboxylate. Toluate + Oxygen + NADPH + H+ <=> cis-1,2-Dihydroxy-4-methylcyclohexa-3,5-diene-1-carboxylate + NADP+ (R05291, EC 1.14.12.-). Catalysed by benzoate/toluate 1,2-dioxygenase subunit alpha: AMD27_07860; benzoate/toluate 1,2-dioxygenase subunit beta: AMD27_07855; benzoate/toluate 1,2-dioxygenase reductase component: AMD27_07850.
- cis-1,2-Dihydroxy-4-methylcyclohexa-3,5-diene-1-carboxylate => 4-Methylcatechol. cis-1,2-Dihydroxy-4-methylcyclohexa-3,5-diene-1-carboxylate + NADP+ <=> 4-Methylcatechol + CO2 + NADPH + H+ (R05293, EC 1.3.1.67). Catalysed by dihydroxycyclohexadiene carboxylate dehydrogenase: AMD27_07845.
- 2-Carboxy-2,5-dihydro-5-oxofuran-2-acetate => 2-Oxo-2,3-dihydrofuran-5-acetate. 2-Carboxy-2,5-dihydro-5-oxofuran-2-acetate <=> 2-Oxo-2,3-dihydrofuran-5-acetate + CO2 (R03470, EC 4.1.1.44). Catalysed by 4-carboxymuconolactone decarboxylase: AMD27_10815.
- Benzoate => (1R,6S)-1,6-Dihydroxycyclohexa-2,4-diene-1-carboxylate. Benzoate + NADPH + H+ + Oxygen <=> (1R,6S)-1,6-Dihydroxycyclohexa-2,4-diene-1-carboxylate + NADP+ (R05622, EC 1.14.12.10). Catalysed by benzoate/toluate 1,2-dioxygenase subunit alpha: AMD27_07860; benzoate/toluate 1,2-dioxygenase subunit beta: AMD27_07855; benzoate/toluate 1,2-dioxygenase reductase component: AMD27_07850.
- epsilon-Caprolactone => 6-Hydroxyhexanoic acid. epsilon-Caprolactone + H2O <=> 6-Hydroxyhexanoic acid (R03751, EC 3.1.1.17). Catalysed by gluconolactonase: AMD27_07920.
- Phenylpropanoate => cis-3-(Carboxy-ethyl)-3,5-cyclo-hexadiene-1,2-diol. Phenylpropanoate + Oxygen + NADH + H+ <=> cis-3-(Carboxy-ethyl)-3,5-cyclo-hexadiene-1,2-diol + NAD+ (R06782, EC 1.14.12.19). Catalysed by 3-phenylpropionate/trans-cinnamate dioxygenase ferredoxin reductase component: AMD27_03965.
- 1-Hydroxymethylnaphthalene => 1-Naphthaldehyde. 1-Hydroxymethylnaphthalene + NAD+ <=> 1-Naphthaldehyde + NADH + H+ (R06917, EC 1.1.1.1). Catalysed by S-(hydroxymethyl)glutathione dehydrogenase / alcohol dehydrogenase: AMD27_08110.
- (2-Naphthyl)methanol => 2-Naphthaldehyde. (2-Naphthyl)methanol + NAD+ <=> 2-Naphthaldehyde + NADH + H+ (R06927, EC 1.1.1.1). Catalysed by S-(hydroxymethyl)glutathione dehydrogenase / alcohol dehydrogenase: AMD27_08110.
- 2-Fluorobenzoate => 6-Fluorocyclohexadiene-cis,cis-1,2-diol-1-carboxylate. 2-Fluorobenzoate + NADH + H+ + Oxygen <=> 6-Fluorocyclohexadiene-cis,cis-1,2-diol-1-carboxylate + NAD+ (R08101, EC 1.14.12.10). Catalysed by benzoate/toluate 1,2-dioxygenase subunit alpha: AMD27_07860; benzoate/toluate 1,2-dioxygenase subunit beta: AMD27_07855; benzoate/toluate 1,2-dioxygenase reductase component: AMD27_07850.
- 3-Fluorobenzoate => 5-Fluorocyclohexadiene-cis,cis-1,2-diol-1-carboxylate. 3-Fluorobenzoate + NADH + H+ + Oxygen <=> 5-Fluorocyclohexadiene-cis,cis-1,2-diol-1-carboxylate + NAD+ (R08109, EC 1.14.12.10). Catalysed by benzoate/toluate 1,2-dioxygenase subunit alpha: AMD27_07860; benzoate/toluate 1,2-dioxygenase subunit beta: AMD27_07855; benzoate/toluate 1,2-dioxygenase reductase component: AMD27_07850.
- 5-Fluorocyclohexadiene-cis,cis-1,2-diol-1-carboxylate => 4-Fluorocatechol. 5-Fluorocyclohexadiene-cis,cis-1,2-diol-1-carboxylate + NAD+ <=> 4-Fluorocatechol + NADH + CO2 + H+ (R08112, EC 1.3.1.25). Catalysed by dihydroxycyclohexadiene carboxylate dehydrogenase: AMD27_07845.
- 4-Fluorobenzoate => 4-Fluorocyclohexadiene-cis,cis-1,2-diol-1-carboxylate. 4-Fluorobenzoate + NADH + H+ + Oxygen <=> 4-Fluorocyclohexadiene-cis,cis-1,2-diol-1-carboxylate + NAD+ (R08110, EC 1.14.12.10). Catalysed by benzoate/toluate 1,2-dioxygenase subunit alpha: AMD27_07860; benzoate/toluate 1,2-dioxygenase subunit beta: AMD27_07855; benzoate/toluate 1,2-dioxygenase reductase component: AMD27_07850.
- 4-Fluorocyclohexadiene-cis,cis-1,2-diol-1-carboxylate => 4-Fluorocatechol. 4-Fluorocyclohexadiene-cis,cis-1,2-diol-1-carboxylate + NAD+ <=> 4-Fluorocatechol + NADH + CO2 + H+ (R08113, EC 1.3.1.25). Catalysed by dihydroxycyclohexadiene carboxylate dehydrogenase: AMD27_07845.

Name of this pathway: Degradation of aromatic compounds - Acinetobacter sp. TGL-Y2
KEGG pathway acv01220
Class: Pathway map

## Modules complete in this genome
- Benzoate degradation, benzoate => catechol / methylbenzoate => methylcatechol (M00551)
- Catechol ortho-cleavage, catechol => 3-oxoadipate (M00568)
